Ubiquinone and other terpenoid-quinone biosynthesis in Lactiplantibacillus plantarum
Subsystem of Lactobacillus plantarum strain RI-511 (Tjmoutinho/Lactobacillus), a genome-scale metabolic model of Lactiplantibacillus plantarum. It holds 7 reactions and 8 genes.
The model file names no subsystems; reactions are grouped by the subsystem or pathway that their identifiers have in BiGG, VMH, KEGG or MetaCyc, so a group may be only a fragment of its pathway.

1. L-Tyrosine:2-oxoglutarate aminotransferase, EC 2.6.1.1, 2.6.1.5, 2.6.1.57
   2-Oxoglutarate + L-Tyrosine <-> L-Glutamate + p-hydroxyphenylpyruvate  (cytosol)
   Genes: (1590_._374_._peg_._1200 or 1590_._374_._peg_._1598 or 1590_._374_._peg_._1599 or 1590_._374_._peg_._2057 or 1590_._374_._peg_._2281 or 1590_._374_._peg_._356 or 1590_._374_._peg_._358) or 1590_._374_._peg_._795

2. rxn03397_c, EC 2.1.1.201
   S-Adenosyl-L-methionine + 2-Octaprenyl-6-methoxy-1,4-benzoquinone -> S-Adenosyl-homocysteine + H+ + 2-Octaprenyl-3-methyl-6-methoxy-1,4-benzoquinone  (cytosol)

3. 2-Octaprenyl-3-methyl-6-methoxy-1,4-benzoquinone ,NADPH2:oxygen oxidoreductase, EC 1.14.13.-
   NADPH + O2 + H+ + 2-Octaprenyl-3-methyl-6-methoxy-1,4-benzoquinone -> H2O + NADP + 2-Octaprenyl-3-methyl-5-hydroxy-6-methoxy-1,4-benzoquinone  (cytosol)

4. 3-demethylubiquinone-9 3-o-methyltransferase, EC 2.1.1.64
   S-Adenosyl-L-methionine + 2-Octaprenyl-3-methyl-5-hydroxy-6-methoxy-1,4-benzoquinone -> S-Adenosyl-homocysteine + H+ + Ubiquinone-8  (cytosol)

5. all-trans-octaprenyl-diphosphate:4-hydroxybenzoate 3-octaprenyltransferase, EC 2.5.1.-, 2.5.1.39
   4-Hydroxybenzoate + Farnesylfarnesylgeraniol -> PPi + H+ + 3-Octaprenyl-4-hydroxybenzoate  (cytosol)

6. 3-octaprenyl-4-hydroxybenzoate carboxy-lyase, EC 4.1.1.-
   H+ + 3-Octaprenyl-4-hydroxybenzoate -> CO2 + 2-Octaprenylphenol  (cytosol)

7. S-adenosyl-L-methionine:3-(all-trans-octaprenyl)benzene-1,2-diol 2-O-methyltransferase, EC 2.1.1.222
   S-Adenosyl-L-methionine + 2-Octaprenyl-6-hydroxyphenol -> S-Adenosyl-homocysteine + H+ + 2-Octaprenyl-6-methoxyphenol  (cytosol)